MetaCyc:TCA cycle variation V (plant) in an organism or community that the file does not name
Subsystem of Model Exported from COBRA Toolbox (emilpaulitz/PCM), a genome-scale metabolic model of an organism or community that the file does not name. It holds 3 reactions and 7 genes.

1. 2-oxoglutarate:NAD+ 2-oxidoreductase (CoA-succinylating); (R08549), EC 1.2.1.105
   Nicotinamide adenine dinucleotide + Coenzyme A + alpha-Ketoglutarate, 2-Oxoglutarate -> Nicotinamide adenine dinucleotide - reduced + CO2, carbon dioxide + H+, proton + Succinyl-CoA  (chloroplast)
   Genes: lcl_SMMG02000012.1_prot_KAA3454441.1_134
   Note: Evidence and GPR from Uniprot or BRENDA

2. acetyl-CoA:oxaloacetate C-acetyltransferase (thioester-hydrolysing) (R00351), EC 2.3.3.1, 2.3.3.3, 2.3.3.5, 2.3.3.16
   H2O, water + [FA0705] CoA 2:0 [Acetyl coenzyme A] + Oxaloacetate -> Coenzyme A + H+, proton + Citrate  (chloroplast)

3. citrate hydro-lyase (cis-aconitate-forming) (R01325), EC 4.2.1.3
   Citrate <-> H2O, water + cis-Aconitate  (chloroplast)
   Genes: EPI10_005703 or EPI10_009359 or EPI10_029234 or lcl_SMMG02000002.1_prot_KAA3483542.1_1451 or lcl_SMMG02000009.1_prot_KAA3461105.1_1571 or lcl_SMMG02000009.1_prot_KAA3462776.1_3271